A KEGG organism pathway
Organism: Enterobacter sp. N18-03635 (Prokaryotes > Bacteria > Enterobacteria > Enterobacter)
Genes are placed on KEGG's reference pathway by orthology. The organism may not use every step.

Reaction sequence 1
Step 1: Nitrate => Nitrite. Nitrite + Acceptor + H2O <=> Nitrate + Reduced acceptor (R00798, EC 1.7.99.-). Catalysed by nitrate reductase / nitrite oxidoreductase, alpha subunit: ELK40_13225; nitrate reductase / nitrite oxidoreductase, beta subunit: narH (ELK40_13220); assimilatory nitrate reductase catalytic subunit: ELK40_13250; nitrate reductase gamma subunit: narI (ELK40_13210). Alternatively: Nitrate + Hydroquinone <=> Nitrite + Quinone + H2O (R09497, EC 1.7.5.1). Catalysed by nitrate reductase / nitrite oxidoreductase, alpha subunit: ELK40_13225; nitrate reductase / nitrite oxidoreductase, beta subunit: narH; nitrate reductase gamma subunit: narI.
Step 2: Nitrite => Ammonia. Ammonia + 3 NAD+ + 2 H2O <=> Nitrite + 3 NADH + 3 H+ (R00787, EC 1.7.1.15, 1.7.1.4). Catalysed by nitrite reductase [NAD(P)H]: nirD (ELK40_13255); nitrite reductase (NADH) large subunit: ELK40_20885; nitrite reductase (NADH) small subunit: nirD (ELK40_20890).

This pathway is Nitrogen cycle - Enterobacter sp. N18-03635.
KEGG pathway enb01310
Class: Pathway map

Modules complete in this genome
* Assimilatory nitrate reduction, nitrate => ammonia (M00531)
* Dissimilatory nitrate reduction, nitrate => ammonia (M00530)
